AGORA2 Eubacterium hallii DSM 3353: Pyrimidine catabolism
Organism: Eubacterium hallii DSM 3353
5 reactions and 5 genes.

- dCMP + H2O + H+ => dUMP + Ammonium in the cytosol. dCMP deaminase irreversible, encoded by 411469.3.peg.2408.
- (S)-dihydroorotate + NAD+ => H+ + NADH + Orotate in the cytosol. NAD dependent dihydoorotic acid dehydrogenase, encoded by 411469.3.1708_10.peg or 411469.3.1709_11.peg.
- 5,6-dihydrouracil + H2O => N-carbamoyl-beta-alaninate + H+ in the cytosol. Dihydropyrimidinase (5, 6-Dihydrouracil) (EC 3.5.2.2), encoded by 411469.3.peg.1471.
- 5,6-dihydrothymine + H2O => 3-Ureidoisobutyrate + H+ in the cytosol. Dihydropyrimidinase (Dihydrothymine) (EC 3.5.2.2), encoded by 411469.3.peg.1471.
- dUTP + H2O => dUMP + H+ + Diphosphate in the cytosol. DUTP Diphosphatase (EC 3.6.1.-, 3.6.1.23, 3.6.1.9), encoded by 411469.3.peg.981.

Genes: 411469.3.peg.2408, 411469.3.1708_10.peg, 411469.3.1709_11.peg, 411469.3.peg.1471, 411469.3.peg.981